One subsystem of AGORA2 Erysipelotrichaceae nov ERR2221343, a genome-scale metabolic model of Erysipelotrichaceae nov ERR2221343, version 2.01: 6 reactions and 8 genes.

- glyoxylate + H2O + NAD+ => 2 H+ + NADH + oxalate(2-) in the cytosol. Glyoxylate Oxidase, encoded by ERR2221343.contigs.RAST.CDS.879.
- H+ + (S)-lactaldehyde + NADH <=> (S)-propane-1,2-diol + NAD+ in the cytosol. lacaldehyde reductase (S-propane-1,2-diol forming) (EC 1.1.1.77), encoded by ERR2221343.contigs.RAST.CDS.2603.
- 2-phosphonatoglycolate(3-) + H2O => glycolate + phosphate in the cytosol. Phosphoglycolate Phosphatase (EC 3.1.3.18), encoded by ERR2221343.contigs.RAST.CDS.1435 or ERR2221343.contigs.RAST.CDS.2213 or ERR2221343.contigs.RAST.CDS.104.
- L-tartrate => H2O + Oxaloacetate in the cytosol. L(+)-tartrate dehydratase (EC 4.2.1.32), encoded by ERR2221343.contigs.RAST.CDS.2566 or ERR2221343.contigs.RAST.CDS.2565.
- 2-Hydroxy-3-oxopropanoate + H+ + NADH => D-glycerate + NAD+ in the cytosol. tartronate semialdehyde reductase irreversible, encoded by ERR2221343.contigs.RAST.CDS.2301.
- 2-Hydroxy-3-oxopropanoate + H+ + NADPH <=> D-glycerate + NADP+ in the cytosol. tartronate semialdehyde reductase, NADP (EC 1.1.1.60), encoded by ERR2221343.contigs.RAST.CDS.2301.

Genes: ERR2221343.contigs.RAST.CDS.879, ERR2221343.contigs.RAST.CDS.2603, ERR2221343.contigs.RAST.CDS.1435, ERR2221343.contigs.RAST.CDS.2213, ERR2221343.contigs.RAST.CDS.104, ERR2221343.contigs.RAST.CDS.2566, ERR2221343.contigs.RAST.CDS.2565, ERR2221343.contigs.RAST.CDS.2301

Subsystem: Glyoxylate and dicarboxylate metabolism